De Novo Triacylglycerol Biosynthesis TG(a-21:0/i-16:0/i-19:0) (SMP0110634, PW111677)

Organism: Bos taurus
Category: Metabolic
Propagated by homology from PW039431

Summary
A triglyceride (TG, triacylglycerol, TAG, or triacylglyceride) is an ester derived from glycerol and three fatty acids. Triglycerides are the main constituents of body fat in humans and other animals, as well as vegetable fat. They are also present in the blood to enable the bidirectional transference of adipose fat and blood glucose from the liver, and are a major component of human skin oils (Wikipedia). De novo biosynthesis of triglycerides is also known as the phosphatidic acid pathway, and it is mainly associated with the liver and adipose tissue. All membrane-localized enzymes are coloured dark green in the image. First, dihydroxyacetone phosphate (or glycerone phosphate) from glycolysis is used by the cytosolic enzyme glycerol-3-phosphate dehydrogenase [NAD(+)] to synthesize sn-glycerol 3-phosphate. Second, the mitochondrial outer membrane enzyme glycerol-3-phosphate acyltransferase esterifies an acyl-group to the sn-1 position of sn-glycerol 3-phosphate to form 1-acyl-sn-glycerol 3-phosphate (lysophosphatidic acid or LPA). The next three steps are localized to the endoplasmic reticulum membrane. The enzyme 1-acyl-sn-glycerol-3-phosphate acyltransferase converts LPA into phosphatidic acid (1,2-diacyl-sn-glycerol 3-phosphate) by esterifying an acyl-group to the sn-2 position of the glycerol backbone. Next, magnesium-dependent phosphatidate phosphatase catalyzes the conversion of phosphatidic acid into diacylglycerol. Last, the enzyme diacylglycerol O-acyltransferase synthesizes triacylglycerol from diacylglycerol and a fatty acyl-CoA.

Proteins
Glycerol-3-phosphate dehydrogenase [NAD(+)], cytoplasmic (GPD1, Q5EA88); Dihydroxyacetone phosphate acyltransferase (GNPAT, A4IF87); Lipin 1 (LPIN1, E1BPE8); Diacylglycerol O-acyltransferase 1 (DGAT1, Q8MK44); 1-acyl-sn-glycerol-3-phosphate acyltransferase alpha (AGPAT1, Q95JH2)

Metabolites
Anteisoheneicosanoyl-CoA; Coenzyme A; DG(a-21:0/i-16:0/0:0); Dihydroxyacetone phosphate; Glycerol 3-phosphate; Hydrogen Ion; Isohexadecanoyl-CoA; Isononadecanoyl-CoA; LPA(a-21:0/0:0); NAD; NADH; PA(a-21:0/i-16:0); Phosphate; TG(a-21:0/i-16:0/i-19:0); Water

Reactions and transport
1. NADH + Dihydroxyacetone phosphate + Hydrogen Ion => NAD + Glycerol 3-phosphate; catalyst: Glycerol-3-phosphate dehydrogenase [NAD(+)], cytoplasmic (GPD1)
2. Anteisoheneicosanoyl-CoA + Glycerol 3-phosphate => Coenzyme A + LPA(a-21:0/0:0); catalyst: Dihydroxyacetone phosphate acyltransferase (GNPAT)
3. Transport: LPA(a-21:0/0:0) [Mitochondrial Outer Membrane] => LPA(a-21:0/0:0) [Endoplasmic Reticulum Membrane]
4. Isohexadecanoyl-CoA + LPA(a-21:0/0:0) => Coenzyme A + PA(a-21:0/i-16:0); catalyst: 1-acyl-sn-glycerol-3-phosphate acyltransferase alpha (AGPAT1)
5. Water + PA(a-21:0/i-16:0) => DG(a-21:0/i-16:0/0:0) + Phosphate; catalyst: Lipin 1 (LPIN1)
6. Isononadecanoyl-CoA + DG(a-21:0/i-16:0/0:0) => Coenzyme A + TG(a-21:0/i-16:0/i-19:0); catalyst: Diacylglycerol O-acyltransferase 1 (DGAT1)

Linked pathways
Glycolysis via Dihydroxyacetone phosphate

References
PMID 8944226